One subsystem of iCN718 strain model 470.1295, a genome-scale metabolic model of Acinetobacter baumannii strain 470.1295: 7 reactions and 13 genes.

reaction | equation | compartment | EC | gene rule | PMID
Glutamine synthetase | ATP C10H12N5O13P3 + L-Glutamate + Ammonium -> ADP C10H12N5O10P2 + L-Glutamine + H+ + Phosphate | cytosol | 6.3.1.2 | ABAYE1126 or ABAYE1425 | -
Carbamoyl-phosphate synthase (glutamine-hydrolysing) | 2 ATP C10H12N5O13P3 + L-Glutamine + H2O + Bicarbonate -> 2 ADP C10H12N5O10P2 + Carbamoyl phosphate + L-Glutamate + 2 H+ + Phosphate | cytosol | 6.3.5.5 | carB and ABAYE0801 | -
Glutamyl-tRNA synthetase | ATP C10H12N5O13P3 + L-Glutamate + TRNA (Glu) -> AMP C10H12N5O7P + L-Glutamyl-tRNA(Glu) + Diphosphate | cytosol | 6.1.1, 6.1.1.17, 6.1.1.24 | ABAYE0277 | -
Glutamyl-tRNA(Gln) amidotransferase | ATP C10H12N5O13P3 + L-Glutamine + L-Glutamyl-tRNA(Gln) + H2O <-> ADP C10H12N5O10P2 + L-Glutaminyl-tRNA(Gln) + L-Glutamate + H+ + Phosphate | cytosol | 6.3.5.7 | gatB and ABAYE0698 and ABAYE0699 | -
Glutaminyl-tRNA synthetase | ATP C10H12N5O13P3 + L-Glutamine + TRNA(Gln) -> AMP C10H12N5O7P + L-Glutaminyl-tRNA(Gln) + Diphosphate | cytosol | 6.1.1.18 | ABAYE1455 | -
Glutaminase | L-Glutamine + H2O -> L-Glutamate + Ammonium | cytosol | 1.4.1.13, 1.4.7.1, 3.5.1.2 | ABAYE2832 or ABAYE2188 | -
Glutamate synthase  NADH2 | 2-Oxoglutarate + L-Glutamine + H+ + NADH -> 2 L-Glutamate + NAD+ | cytosol | 1.4.1.14 | ABAYE0298 and ABAYE0299 | -

Genes: ABAYE1126, ABAYE1425, carB, ABAYE0801, ABAYE0277, ABAYE1455, ABAYE2832, ABAYE2188, gatB, ABAYE0698, ABAYE0699, ABAYE0298, ABAYE0299

Subsystem: Glutamate metabolism